Cardiolipin Biosynthesis CL(15:0/18:0/23:0/a-25:0) (SMP0221832)

Organism: Homo sapiens
Category: Metabolite Pathway / Metabolic

Description:
Cardiolipin (CL) is an important component of the inner mitochondrial membrane where it constitutes about 20% of the total lipid composition. It is essential for the optimal function of numerous enzymes that are involved in mitochondrial energy metabolism (Wikipedia). Cardiolipin biosynthesis occurs mainly in the mitochondria, but there also exists an alternative synthesis route for CDP-diacylglycerol that takes place in the endoplasmic reticulum. This second route may supplement this pathway. All membrane-localized enzymes are coloured dark green in the image. First, dihydroxyacetone phosphate (or glycerone phosphate) from glycolysis is used by the cytosolic enzyme glycerol-3-phosphate dehydrogenase [NAD(+)] to synthesize sn-glycerol 3-phosphate. Second, the mitochondrial outer membrane enzyme glycerol-3-phosphate acyltransferase esterifies an acyl-group to the sn-1 position of sn-glycerol 3-phosphate to form 1-acyl-sn-glycerol 3-phosphate (lysophosphatidic acid or LPA). Third, the enzyme 1-acyl-sn-glycerol-3-phosphate acyltransferase converts LPA into phosphatidic acid (PA or 1,2-diacyl-sn-glycerol 3-phosphate) by esterifying an acyl-group to the sn-2 position of the glycerol backbone. PA is then transferred to the inner mitochondrial membrane to continue cardiolipin synthesis. Fourth, magnesium-dependent phosphatidate cytidylyltransferase catalyzes the conversion of PA into CDP-diacylglycerol. Fifth, CDP-diacylglycerol--glycerol-3-phosphate 3-phosphatidyltransferase synthesizes phosphatidylglycerophosphate (PGP). Sixth, phosphatidylglycerophosphatase and protein-tyrosine phosphatase dephosphorylates PGP to form phosphatidylglycerol (PG). Last, cardiolipin synthase catalyzes the synthesis of cardiolipin by transferring a phosphatidyl group from a second CDP-diacylglycerol to PG. It requires a divalent metal cation cofactor.

Reactions among these elements:
1. Dihydroxyacetone phosphate + NADH => Glycerol 3-phosphate + NAD; enzyme: Glycerol-3-phosphate dehydrogenase [NAD(+)], cytoplasmic (GPD1)
2. CDP-DG(15:0/15:0) + Glycerol 3-phosphate => PGP(15:0/15:0) + Cytidine monophosphate; enzyme: CDP-diacylglycerol--glycerol-3-phosphate 3-phosphatidyltransferase, mitochondrial

Proteins:
Glycerol-3-phosphate dehydrogenase [NAD(+)], cytoplasmic (GPD1, P21695); 1-Acyl-sn-glycerol-3-phosphate acyltransferase epsilon (AGPAT5, Q9NUQ2); Phosphatidate cytidylyltransferase 2 (CDS2, O95674); CDP-diacylglycerol--glycerol-3-phosphate 3-phosphatidyltransferase, mitochondrial (PGS1, Q32NB8); Phosphatidylglycerophosphatase and protein-tyrosine phosphatase 1 (PTPMT1, Q8WUK0); Cardiolipin synthase (CRLS1, Q9UJA2); Glycerol-3-phosphate acyltransferase

Genes in the diagram:
GPAM

Metabolites:
CDP-DG(15:0/15:0); Coenzyme A; Cytidine monophosphate; Cytidine triphosphate; Dihydroxyacetone phosphate; Glycerol 3-phosphate; Hydrogen Ion; LysoPA(15:0/0:0); NAD; NADH; Oleoyl-CoA; PA(15:0/15:0); PG(16:0/16:0); PGP(15:0/15:0); Phosphate; Pyrophosphate; Tetradecanoyl-CoA ; Water

References:
PMID 16678169, PMID 21173190, PMID 22409430, PMID 18238778, PMID 16460752, PMID 24549054, PMID 7772607, PMID 14702039, PMID 17974005